# Cardiolipin Biosynthesis CL(16:0/i-16:0/20:0/22:0) (SMP0208574)

Organism: Homo sapiens
Category: Metabolite Pathway / Metabolic

## Reactions among these elements
1. Dihydroxyacetone phosphate + NADH => Glycerol 3-phosphate + NAD; enzyme: Glycerol-3-phosphate dehydrogenase [NAD(+)], cytoplasmic (GPD1)

## Proteins
Glycerol-3-phosphate dehydrogenase [NAD(+)], cytoplasmic (GPD1, P21695); 1-Acyl-sn-glycerol-3-phosphate acyltransferase epsilon (AGPAT5, Q9NUQ2); Phosphatidate cytidylyltransferase 2 (CDS2, O95674); CDP-diacylglycerol--glycerol-3-phosphate 3-phosphatidyltransferase, mitochondrial (PGS1, Q32NB8); Phosphatidylglycerophosphatase and protein-tyrosine phosphatase 1 (PTPMT1, Q8WUK0); Cardiolipin synthase (CRLS1, Q9UJA2); Glycerol-3-phosphate acyltransferase

## Genes in the diagram
GPAM

## Metabolites
CDP-DG(20:0/22:0); Coenzyme A; Cytidine monophosphate; Cytidine triphosphate; Dihydroxyacetone phosphate; Glycerol 3-phosphate; Hydrogen Ion; Isohexadecanoyl-CoA; LysoPA(16:0/0:0); NAD; NADH; PG(16:0/16:0); Phosphate; Pyrophosphate; Water

## Summary
Cardiolipin (CL) is an important component of the inner mitochondrial membrane where it constitutes about 20% of the total lipid composition. It is essential for the optimal function of numerous enzymes that are involved in mitochondrial energy metabolism (Wikipedia). Cardiolipin biosynthesis occurs mainly in the mitochondria, but there also exists an alternative synthesis route for CDP-diacylglycerol that takes place in the endoplasmic reticulum. This second route may supplement this pathway. All membrane-localized enzymes are coloured dark green in the image. First, dihydroxyacetone phosphate (or glycerone phosphate) from glycolysis is used by the cytosolic enzyme glycerol-3-phosphate dehydrogenase [NAD(+)] to synthesize sn-glycerol 3-phosphate. Second, the mitochondrial outer membrane enzyme glycerol-3-phosphate acyltransferase esterifies an acyl-group to the sn-1 position of sn-glycerol 3-phosphate to form 1-acyl-sn-glycerol 3-phosphate (lysophosphatidic acid or LPA). Third, the enzyme 1-acyl-sn-glycerol-3-phosphate acyltransferase converts LPA into phosphatidic acid (PA or 1,2-diacyl-sn-glycerol 3-phosphate) by esterifying an acyl-group to the sn-2 position of the glycerol backbone. PA is then transferred to the inner mitochondrial membrane to continue cardiolipin synthesis. Fourth, magnesium-dependent phosphatidate cytidylyltransferase catalyzes the conversion of PA into CDP-diacylglycerol. Fifth, CDP-diacylglycerol--glycerol-3-phosphate 3-phosphatidyltransferase synthesizes phosphatidylglycerophosphate (PGP). Sixth, phosphatidylglycerophosphatase and protein-tyrosine phosphatase dephosphorylates PGP to form phosphatidylglycerol (PG). Last, cardiolipin synthase catalyzes the synthesis of cardiolipin by transferring a phosphatidyl group from a second CDP-diacylglycerol to PG. It requires a divalent metal cation cofactor.

## References
PMID 16678169, PMID 21173190, PMID 22409430, PMID 18238778, PMID 16460752, PMID 24549054, PMID 7772607, PMID 14702039, PMID 17974005